Riboflavin, FMN and FAD metabolism in Coxiella burnetii RSA 493
Subsystem of Coxiella burnetii RSA 493 SEED model (ModelSEED/ProjectNotebooks), a genome-scale metabolic model of Coxiella burnetii RSA 493. It holds 8 reactions and 5 genes.

1. GTP 7,8-8,9-dihydrolase (pyrophosphate-forming) (rxn00300), EC 3.5.4.25
   3 H2O + GTP => PPi + Formate + H+ + 2,5-Diamino-6-(5'-phosphoribosylamino)-4-pyrimidineone  (cytosol)
   Genes: peg.621

2. 2,5-Diamino-6-hydroxy-4-(5-phosphoribosylamino)-pyrimidine (rxn02475), EC 3.5.4.26
   H2O + H+ + 2,5-Diamino-6-(5'-phosphoribosylamino)-4-pyrimidineone => NH3 + 5-Amino-6--5-phosphoribosylaminouracil  (cytosol)
   Genes: peg.617

3. 5-amino-6-(5-phosphoribitylamino)uracil:NADP+ 1'-oxidoreductase (rxn02474), EC 1.1.1.193
   NADP + 5-Amino-6--5-phosphoribitylaminouracil <=> NADPH + H+ + 5-Amino-6--5-phosphoribosylaminouracil  (cytosol)
   Genes: peg.617

4. 3,4-Dihydroxy-2-butanone 4-phosphate synthase (rxn05040), EC 4.1.99.12
   D-Ribulose5-phosphate => Formate + H+ + 3-4-dihydroxy-2-butanone4-phosphate  (cytosol)
   Genes: peg.621

5. 6,7-Dimethyl-8-(1-D-ribityl)lumazine:6,7-dimethyl-8-(1-D-ribityl) (rxn03080), EC 2.5.1.9
   4--1-D-Ribitylamino-5-aminouracil + 3-4-dihydroxy-2-butanone4-phosphate <=> 2 H2O + Phosphate + H+ + 6-7-Dimethyl-8--1-D-ribityllumazine  (cytosol)
   Genes: peg.622

6. 6,7-Dimethyl-8-(1-D-ribityl)lumazine:6,7-dimethyl-8-(1-D-ribityl) (rxn00048), EC 2.5.1.9
   2 6-7-Dimethyl-8--1-D-ribityllumazine => Riboflavin + 4--1-D-Ribitylamino-5-aminouracil  (cytosol)
   Genes: peg.620

7. ATP:riboflavin 5'-phosphotransferase (rxn00392), EC 2.7.1.26
   ATP + Riboflavin <=> ADP + FMN  (cytosol)
   Genes: peg.374

8. ATP:FMN adenylyltransferase (rxn00122), EC 2.7.7.2
   ATP + FMN => PPi + FAD  (cytosol)
   Genes: peg.374